Nucleotide interconversion in Staphylococcus aureus M0367
Subsystem of AGORA2 Staphylococcus aureus M0367, a genome-scale metabolic model of Staphylococcus aureus M0367, version 2.01. It holds 67 reactions and 30 genes.

1. 2,3-Cyclic UMP 3-nucleotidohydrolase, EC 3.1.4.16
   2,3-cyclic UMP(1-) + H2O -> 3-UMP(2-) + H+  (cytosol)
   Genes: UI1_RS13110 or UI1_RS08930

2. 2,3-Cyclic CMP 3-nucleotidohydrolase, EC 3.1.4.16
   2,3-Cyclic CMP + H2O -> 3-cmp + H+  (cytosol)
   Genes: UI1_RS08930 or UI1_RS13110

3. 2,3-Cyclic AMP 3-nucleotidohydrolase, EC 3.1.4.16
   2,3-Cyclic AMP + H2O -> 3-AMP(2-) + H+  (cytosol)
   Genes: UI1_RS08930 or UI1_RS13110

4. 2,3-Cyclic GMP 3-nucleotidohydrolase, EC 3.1.4.16
   2,3-Cyclic GMP + H2O -> 3-GMP + H+  (cytosol)
   Genes: UI1_RS13110 or UI1_RS08930

5. Adenylate Kinase, EC 2.7.4.3
   AMP + ATP <-> 2 ADP  (cytosol)
   Genes: 1158526.3.365_17.peg

6. adenylate kinase (Inorganic triphosphate), EC 2.7.4.3
   AMP + triphosphate(5-) <-> ADP + Diphosphate  (cytosol)
   Genes: UI1_RS05920

7. Adentylate Kinase (GTP), EC 2.7.4.10, 2.7.4.4
   AMP + GTP <-> ADP + GDP  (cytosol)
   Genes: 1158526.3.365_17.peg

8. Adenylate Cyclase, EC 4.6.1.1
   ATP -> 3,5-cyclic AMP(1-) + Diphosphate  (cytosol)
   Genes: UI1_RS13010 or UI1_RS13010

9. ADPribose Diphosphatase, EC 3.6.1.13
   ADPribose + H2O -> AMP + 2 H+ + alpha-D-Ribose 5-phosphate  (cytosol)
   Genes: UI1_RS15775

10. 3, 5-Bisphosphate Nucleotidase, EC 3.1.3.7, 3.1.3.97
   H2O + adenosine 3,5-bismonophosphate(4-) -> AMP + phosphate  (cytosol)

11. ATPcytidine 5-Phosphotransferase, EC 2.7.1.213, 2.7.1.48
   ATP + Cytidine -> ADP + CMP + H+  (cytosol)
   Genes: UI1_RS16325

12. cytidine kinase (GTP), EC 2.7.1.213, 2.7.1.48
   Cytidine + GTP -> CMP + GDP + H+  (cytosol)
   Genes: UI1_RS16325

13. Cytidylate Kinase (CMP), EC 2.7.4.14, 2.7.4.25
   ATP + CMP <-> ADP + CDP  (cytosol)
   Genes: UI1_RS15335

14. adenylate kinase (CTP)
   AMP + CTP <-> ADP + CDP  (cytosol)
   Genes: 1158526.3.365_17.peg

15. Nucleoside-Diphosphate Kinase (ATP:CDP), EC 2.7.4.6
   ATP + CDP <-> ADP + CTP  (cytosol)
   Genes: UI1_RS15295

16. ribonucleoside-triphosphate reductase (CTP), EC 1.17.4.2
   CTP + Reduced thioredoxin -> dCTP + H2O + Oxidized thioredoxin  (cytosol)
   Genes: UI1_RS07820

17. adenylate kinase (dCTP)
   AMP + dCTP <-> ADP + dCDP  (cytosol)
   Genes: 1158526.3.365_17.peg

18. Cytidylate Kinase (dCMP), EC 2.7.4.13, 2.7.4.14, 2.7.4.25
   ATP + dCMP <-> ADP + dCDP  (cytosol)
   Genes: UI1_RS15335

19. Nucleoside-Diphosphate Kinase (ATP:dCDP), EC 2.7.4.6
   ATP + dCDP <-> ADP + dCTP  (cytosol)
   Genes: UI1_RS15295

20. Ribonucleoside-Diphosphate Reductase (CDP), EC 1.17.4.1
   CDP + Reduced thioredoxin -> dCDP + H2O + Oxidized thioredoxin  (cytosol)
   Genes: UI1_RS11750 and UI1_RS11740 and UI1_RS11745

21. Deoxyuridine Kinase (ATP:Deoxyuridine), EC 2.7.1.145, 2.7.1.21
   ATP + Deoxyuridine -> ADP + dUMP + H+  (cytosol)
   Genes: UI1_RS05385

22. Thymidylate Synthase, EC 2.1.1.45
   dUMP + 5,10-Methylenetetrahydrofolate -> 7,8-Dihydrofolate + dTMP  (cytosol)
   Genes: 1158526.3.2213_20.peg

23. DTMP Kinase, EC 2.7.4.12, 2.7.4.13, 2.7.4.9
   ATP + dTMP -> ADP + dTDP  (cytosol)
   Genes: UI1_RS10460

24. adenylate kinase (dTTP)
   AMP + dTTP <-> ADP + dTDP  (cytosol)
   Genes: 1158526.3.365_17.peg

25. Nucleoside-Diphosphate Kinase (ATP:dTDP), EC 2.7.4.6
   ATP + dTDP <-> ADP + dTTP  (cytosol)
   Genes: UI1_RS15295

26. Deoxyuridine Phosphorylase, EC 2.4.2.1, 2.4.2.2, 2.4.2.3, 2.4.2.4
   Deoxyuridine + phosphate <-> 2-Deoxy-D-ribose 1-phosphate + uracil  (cytosol)
   Genes: (UI1_RS05480 or UI1_RS08885) or UI1_RS05470

27. Inosine hydrolase, EC 3.2.2.8
   H2O + Inosine -> Hypoxanthine + D-ribose  (cytosol)
   Genes: UI1_RS09405

28. Nucleoside-Diphosphate Kinase (ATP:GDP), EC 2.7.4.6
   ATP + GDP <-> ADP + GTP  (cytosol)
   Genes: UI1_RS15295

29. Nucleoside-Diphosphate Kinase (ATP:UDP), EC 2.7.4.6
   ATP + UDP <-> ADP + UTP  (cytosol)
   Genes: 1158526.3.2255_16.peg

30. CTP Synthase (NH3), EC 6.3.4.2
   ATP + Ammonium + UTP -> ADP + CTP + 2 H+ + phosphate  (cytosol)
   Genes: UI1_RS05425

31. UTPcytidine 5-phosphotransferase, EC 2.7.1.48
   Cytidine + UTP -> CMP + H+ + UDP  (cytosol)
   Genes: UI1_RS16325

32. ribonucleoside-triphosphate reductase (UTP), EC 1.17.4.2
   Reduced thioredoxin + UTP -> dUTP + H2O + Oxidized thioredoxin  (cytosol)
   Genes: UI1_RS07820

33. adenylate kinase (dUTP)
   AMP + dUTP <-> ADP + dUDP  (cytosol)
   Genes: 1158526.3.365_17.peg

34. Nucleoside-Diphosphate Kinase (ATP:dUDP), EC 2.7.4.6
   ATP + dUDP <-> ADP + dUTP  (cytosol)
   Genes: UI1_RS15295

35. Uridine triphosphate:AMP phosphotransferase, EC 2.7.4.10
   AMP + UTP <-> ADP + UDP  (cytosol)
   Genes: 1158526.3.365_17.peg

36. 5-Nucleotidase (AMP), EC 3.1.3.5
   AMP + H2O -> Adenosine + phosphate  (cytosol)
   Genes: UI1_RS08415

37. Purine-Nucleoside Phosphorylase (Adenosine), EC 2.4.2.1
   Adenosine + phosphate <-> Adenine + alpha-D-Ribose 1-phosphate  (cytosol)
   Genes: UI1_RS08885 or UI1_RS05480

38. Purine-Nucleoside Phosphorylase (Xanthosine), EC 2.4.2.-, 2.4.2.1
   phosphate + xanthosine <-> alpha-D-Ribose 1-phosphate + Xanthine  (cytosol)
   Genes: UI1_RS05480 or UI1_RS08885

39. Ribonucleoside-Diphosphate Reductase (ADP), EC 1.17.4.1
   ADP + Reduced thioredoxin -> dADP + H2O + Oxidized thioredoxin  (cytosol)
   Genes: UI1_RS11750 and UI1_RS11740 and UI1_RS11745

40. adenylate kinase (dATP)
   AMP + dATP <-> ADP + dADP  (cytosol)
   Genes: 1158526.3.365_17.peg

41. guanylate kinase (GMPdATP), EC 2.7.4.8
   dATP + GMP <-> dADP + GDP  (cytosol)
   Genes: UI1_RS14020

42. Nucleoside-Diphosphate Kinase (ATP:dADP), EC 2.7.4.6
   ATP + dADP <-> ADP + dATP  (cytosol)
   Genes: UI1_RS15295

43. ATP:AMP Phosphotransferase Ec:2.7.4.11
   ATP + dAMP(2-) <-> ADP + dADP  (cytosol)
   Genes: UI1_RS05920

44. Ribonucleoside-Diphosphate Reductase (GDP), EC 1.17.4.1
   GDP + Reduced thioredoxin -> dGDP + H2O + Oxidized thioredoxin  (cytosol)
   Genes: UI1_RS11750 and UI1_RS11740 and UI1_RS11745

45. adenylate kinase (dGTP)
   AMP + dGTP <-> ADP + dGDP  (cytosol)
   Genes: 1158526.3.365_17.peg

46. Deoxyguanylate Kinase (dGMP:ATP), EC 2.7.4.12, 2.7.4.13, 2.7.4.8
   ATP + dGMP <-> ADP + dGDP  (cytosol)
   Genes: UI1_RS14020

47. Nucleoside-Diphosphate Kinase (ATP:dGDP), EC 2.7.4.6
   ATP + dGDP <-> ADP + dGTP  (cytosol)
   Genes: UI1_RS15295

48. Ribonucleoside-Diphosphate Reductase (UDP), EC 1.17.4.1
   Reduced thioredoxin + UDP -> dUDP + H2O + Oxidized thioredoxin  (cytosol)
   Genes: UI1_RS11745 and UI1_RS11740 and UI1_RS11750

49. ribonucleoside-triphosphate reductase (ATP), EC 1.17.4.2
   ATP + Reduced thioredoxin -> dATP + H2O + Oxidized thioredoxin  (cytosol)
   Genes: UI1_RS07820

50. ribonucleoside-triphosphate reductase (GTP), EC 1.17.4.2
   GTP + Reduced thioredoxin -> dGTP + H2O + Oxidized thioredoxin  (cytosol)
   Genes: UI1_RS07820

51. Thymidine Kinase (ATP:Thymidine), EC 2.7.1.145, 2.7.1.21
   ATP + Thymidine -> ADP + dTMP + H+  (cytosol)
   Genes: UI1_RS05385

52. uridylate kinase (UMP), EC 2.7.4.22
   ATP + UMP -> ADP + UDP  (cytosol)

53. Adenylosuccinate Synthase, EC 6.3.4.4
   L-aspartate + GTP + IMP -> N6-(1,2-Dicarboxyethyl)-AMP + GDP + 2 H+ + phosphate  (cytosol)
   Genes: 1158526.3.862.peg

54. ITPcytidine 5-phosphotransferase, EC 2.7.4.14
   Cytidine + ITP(3-) -> CMP + H+ + IDP(3-)  (cytosol)
   Genes: UI1_RS15335

55. Nucleoside-Diphosphate Kinase (ATP:IDP), EC 2.7.4.6
   ATP + IDP(3-) <-> ADP + ITP(3-)  (cytosol)
   Genes: UI1_RS15295

56. Deoxyadenosine Kinase, EC 2.7.1.145, 2.7.1.74, 2.7.1.76
   ATP + 2-deoxyadenosine -> ADP + dAMP(2-) + H+  (cytosol)
   Genes: (UI1_RS10895 or UI1_RS10900) and (UI1_RS10900 or UI1_RS10895)

57. 5-Nucleotidase (dAMP), EC 3.1.3.5, 3.1.3.89
   dAMP(2-) + H2O -> 2-deoxyadenosine + phosphate  (cytosol)
   Genes: UI1_RS08415

58. Guanylate Kinase (GMP:ATP), EC 2.7.4.8
   ATP + GMP <-> ADP + GDP  (cytosol)
   Genes: UI1_RS14020

59. GMP Reductase, EC 1.7.1.7
   GMP + 2 H+ + NADPH -> IMP + NADP+ + Ammonium  (cytosol)
   Genes: 1158526.3.2125.peg

60. IMP Dehydrogenase, EC 1.1.1.205
   H2O + IMP + NAD+ -> H+ + NADH + Xanthosine 5-phosphate  (cytosol)
   Genes: 1158526.3.1220_21.peg

61. GMP Synthase, EC 6.3.5.2
   ATP + L-glutamine + H2O + Xanthosine 5-phosphate -> AMP + L-glutamate + GMP + 2 H+ + Diphosphate  (cytosol)
   Genes: 1158526.3.1219_17.peg

62. 5-Nucleotidase (GMP), EC 3.1.3.5
   GMP + H2O -> Guanosine + phosphate  (cytosol)
   Genes: UI1_RS08415

63. Guanosine ribohydrolase, EC 3.2.2.1
   Guanosine + H2O -> Guanine + D-ribose  (cytosol)
   Genes: UI1_RS09405

64. 5-Nucleotidase (XMP), EC 3.1.3.5
   H2O + Xanthosine 5-phosphate -> phosphate + xanthosine  (cytosol)
   Genes: UI1_RS08415

65. Xanthosine hydrolase, EC 3.2.2.8
   H2O + xanthosine -> D-ribose + Xanthine  (cytosol)
   Genes: UI1_RS09405

66. 5-Nucleotidase (dGMP), EC 3.1.3.5, 3.1.3.89
   dGMP + H2O -> Deoxyguanosine + phosphate  (cytosol)
   Genes: UI1_RS08415

67. ATP:Deoxyguanosine 5-Phosphotransferase, EC 2.7.1.113
   ATP + Deoxyguanosine -> ADP + dGMP + H+  (cytosol)
   Genes: (UI1_RS10900 or UI1_RS10895) and (UI1_RS10895 or UI1_RS10900)